Thiamine metabolism - Metallosphaera sedula Ron 12/II
KEGG pathway mpru00730
Organism: Metallosphaera sedula Ron 12/II (Prokaryotes > Archaea > Thermoproteota > Metallosphaera)
The steps and any description are KEGG's general ones. This genome's genes are matched to them by orthology.
Class: Metabolism > Metabolism of cofactors and vitamins

## Thiamine biosynthesis, archaea, AIR (+ NAD+) => TMP/TPP (module M00896, complete in this genome)
Step 1: Glycine + NAD+ => ADP-5-ethyl-4-methylthiazole-2-carboxylate. NAD+ + Glycine + Hydrogen sulfide <=> Nicotinamide + ADP-5-ethyl-4-methylthiazole-2-carboxylate + 3 H2O (R12026, EC 2.4.2.59). Catalysed by sulfide-dependent adenosine diphosphate thiazole synthase: DFR88_07115.
Step 2: ADP-5-ethyl-4-methylthiazole-2-carboxylate => 2-(2-Carboxy-4-methylthiazol-5-yl)ethyl phosphate. Reaction R10711. No gene is listed for this step.
Step 3: New starting compound: Aminoimidazole ribotide => 4-Amino-2-methyl-5-(phosphooxymethyl)pyrimidine. Aminoimidazole ribotide + S-Adenosyl-L-methionine <=> 4-Amino-2-methyl-5-(phosphooxymethyl)pyrimidine + 5'-Deoxyadenosine + L-Methionine + Formate + CO (R03472, EC 4.1.99.17). Catalysed by phosphomethylpyrimidine synthase: DFR88_02020.
Step 4: 4-Amino-2-methyl-5-(phosphooxymethyl)pyrimidine => 4-Amino-5-hydroxymethyl-2-methylpyrimidine diphosphate. ATP + 4-Amino-2-methyl-5-(phosphooxymethyl)pyrimidine <=> ADP + 4-Amino-5-hydroxymethyl-2-methylpyrimidine diphosphate (R04509, EC 2.7.4.7). Catalysed by hydroxymethylpyrimidine kinase / phosphomethylpyrimidine kinase / thiamine-phosphate diphosphorylase: thiD (DFR88_03350).
Step 5: 4-Amino-5-hydroxymethyl-2-methylpyrimidine diphosphate + 2-(2-Carboxy-4-methylthiazol-5-yl)ethyl phosphate => Thiamin monophosphate. 4-Amino-5-hydroxymethyl-2-methylpyrimidine diphosphate + 2-(2-Carboxy-4-methylthiazol-5-yl)ethyl phosphate <=> Thiamin monophosphate + Diphosphate + CO2 (R10712, EC 2.5.1.3). Catalysed by hydroxymethylpyrimidine kinase / phosphomethylpyrimidine kinase / thiamine-phosphate diphosphorylase: thiD; thiamine-phosphate diphosphorylase: DFR88_03770.
Step 6: Thiamin monophosphate => Thiamin diphosphate. ATP + Thiamin monophosphate <=> ADP + Thiamin diphosphate (R00617, EC 2.7.4.16). Catalysed by thiamine-monophosphate kinase: DFR88_06595.

## Thiamine salvage pathway, HMP/HET => TMP (module M00899, partly present)
Step 1: 5-(2-Hydroxyethyl)-4-methylthiazole => 4-Methyl-5-(2-phosphooxyethyl)thiazole. Reaction R04448. No gene is listed for this step.
Step 2: New starting compound: 4-Amino-5-hydroxymethyl-2-methylpyrimidine => 4-Amino-2-methyl-5-(phosphooxymethyl)pyrimidine. ATP + 4-Amino-5-hydroxymethyl-2-methylpyrimidine <=> ADP + 4-Amino-2-methyl-5-(phosphooxymethyl)pyrimidine (R03471, EC 2.7.1.49). Catalysed by hydroxymethylpyrimidine kinase / phosphomethylpyrimidine kinase / thiamine-phosphate diphosphorylase: thiD.
Step 3: 4-Amino-2-methyl-5-(phosphooxymethyl)pyrimidine => 4-Amino-5-hydroxymethyl-2-methylpyrimidine diphosphate. Reaction R04509 (thiD), as in step 4 of module M00896.
Step 4: 4-Amino-5-hydroxymethyl-2-methylpyrimidine diphosphate + 4-Methyl-5-(2-phosphooxyethyl)thiazole => Thiamin monophosphate. 4-Amino-5-hydroxymethyl-2-methylpyrimidine diphosphate + 4-Methyl-5-(2-phosphooxyethyl)thiazole <=> Diphosphate + Thiamin monophosphate (R03223, EC 2.5.1.3). Catalysed by hydroxymethylpyrimidine kinase / phosphomethylpyrimidine kinase / thiamine-phosphate diphosphorylase: thiD; thiamine-phosphate diphosphorylase: DFR88_03770.

## Further reactions
Thiamin diphosphate => Thiamin monophosphate. Thiamin diphosphate + H2O <=> Thiamin monophosphate + Orthophosphate (R00615, EC 3.6.1.15). Catalysed by nucleoside-triphosphatase: DFR88_02970.
Thiamin diphosphate => Thiamin triphosphate. Thiamin diphosphate + ADP <=> Thiamin triphosphate + AMP (R11319, EC 2.7.4.3). Catalysed by adenylate kinase: DFR88_06090.
Thiamine => 4-Amino-5-hydroxymethyl-2-methylpyrimidine + 5-(2-Hydroxyethyl)-4-methylthiazole. Thiamine + H2O <=> 4-Amino-5-hydroxymethyl-2-methylpyrimidine + 5-(2-Hydroxyethyl)-4-methylthiazole + H+ (R02133, EC 3.5.99.2). Catalysed by thiaminase (transcriptional activator TenA): tenA (DFR88_11570).
4-Amino-5-aminomethyl-2-methylpyrimidine => 4-Amino-5-hydroxymethyl-2-methylpyrimidine. 4-Amino-5-aminomethyl-2-methylpyrimidine + H2O <=> 4-Amino-5-hydroxymethyl-2-methylpyrimidine + Ammonia (R09993, EC 3.5.99.2). Catalysed by thiaminase (transcriptional activator TenA): tenA.

## Compounds on the reference map, across all species
NAD+; Pyridoxal phosphate; Pyruvate; Glycine; Thiamin diphosphate; L-Tyrosine; L-Cysteine; D-Glyceraldehyde 3-phosphate; Thiamine; Thiamin monophosphate; 4-Amino-5-hydroxymethyl-2-methylpyrimidine; Thiamine acetic acid; Thiamin triphosphate; Aminoimidazole ribotide; 5-(2-Hydroxyethyl)-4-methylthiazole; 4-Methyl-5-(2-phosphooxyethyl)thiazole; 4-Amino-2-methyl-5-(phosphooxymethyl)pyrimidine; 4-Amino-5-hydroxymethyl-2-methylpyrimidine diphosphate; Thiamine aldehyde; 1-Deoxy-D-xylulose 5-phosphate; Iminoglycine; Sulfur-carrier protein; [Enzyme]-cysteine; [Enzyme]-S-sulfanylcysteine; Adenylyl-[sulfur-carrier protein]; Thiocarboxy-[sulfur-carrier protein]; N-Formyl-4-amino-5-aminomethyl-2-methylpyrimidine; 2-[(2R,5Z)-2-Carboxy-4-methylthiazol-5(2H)-ylidene]ethyl phosphate; 2-(2-Carboxy-4-methylthiazol-5-yl)ethyl phosphate; 4-Amino-5-aminomethyl-2-methylpyrimidine; ADP-5-ethyl-4-methylthiazole-2-carboxylate

## Modules complete in this genome
Thiamine biosynthesis, archaea, AIR (+ NAD+) => TMP/TPP (M00896)

## Related pathways
Glycolysis / Gluconeogenesis; Purine metabolism; Glycine, serine and threonine metabolism; Cysteine and methionine metabolism; Phenylalanine, tyrosine and tryptophan biosynthesis; Vitamin B6 metabolism
